One subsystem of EMBL GEMs Lactobacillus pobuzihii E100301 KCTC 13174, a genome-scale metabolic model of Lactobacillus pobuzihii E100301 KCTC 13174: 3 reactions and 4 genes.
The model file names no subsystems; reactions are grouped by the subsystem or pathway that their identifiers have in BiGG, VMH, KEGG or MetaCyc, so a group may be only a fragment of its pathway.

reaction | equation | compartment | EC | gene rule | PMID
L-arginine transport via ABC system | ATP [cytosol] + H2O [cytosol] + L-Arginine [extracellular space] → ADP [cytosol] + L-Arginine [cytosol] + H+ [cytosol] + Phosphate [cytosol] | several | 3.6.3.21 | WP_017867473.1 and WP_017867475.1 and WP_017868004.1 | -
L-lysine transport via ABC system | ATP [cytosol] + H2O [cytosol] + L-Lysine [extracellular space] → ADP [cytosol] + H+ [cytosol] + L-Lysine [cytosol] + Phosphate [cytosol] | several | 3.6.3.21 | WP_017866836.1 | -
L-threonine transport via ABC system | ATP [cytosol] + H2O [cytosol] + L-Threonine [extracellular space] → ADP [cytosol] + H+ [cytosol] + Phosphate [cytosol] + L-Threonine [cytosol] | several | - | - | -

Subsystem: ATP-driven transport